Naphthalene degradation in Acinetobacter baumannii 53264
Subsystem of AGORA2 Acinetobacter baumannii 53264, a genome-scale metabolic model of Acinetobacter baumannii 53264, version 2.01. It holds 4 reactions and 2 genes.

1. salicylate,NADH:oxygen oxidoreductase (HSNOOX), EC 1.14.13.1
   4-Hydroxymethylsalicylate + 2 proton + Nicotinamide adenine dinucleotide - reduced + O2 → 4-Hydroxymethylcatechol + Carbon dioxide + Water + Nicotinamide adenine dinucleotide  (cytosol)
   Genes: B495_RS0117890

2. salicylate,NADH:oxygen oxidoreductase (MCREAOOX), EC 1.14.13.1
   2 proton + m-Cresotic acid + Nicotinamide adenine dinucleotide - reduced + O2 → 4-Methylcatechol + Carbon dioxide + Water + Nicotinamide adenine dinucleotide  (cytosol)
   Genes: B495_RS0117890

3. Acetyl-CoA:acetoacetyl-CoA transferase, alpha subunit (EC 2.8.3.8) (SNCOAT), EC 2.8.3.-
   Naphthyl-2-methyl-succinic acid + Succinyl-CoA ⇌ Naphthyl-2-methyl-succinyl-CoA + Succinate  (cytosol)
   Genes: unknown gene and B495_RS0109075

4. salicylate,NADH:oxygen oxidoreductase (SNOOX), EC 1.14.13.1
   3-Methylsalicylate + 2 proton + Nicotinamide adenine dinucleotide - reduced + O2 → 3-Methylcatechol + Carbon dioxide + Water + Nicotinamide adenine dinucleotide  (cytosol)
   Genes: B495_RS0117890

Genes: B495_RS0117890, B495_RS0109075